SRR9205582.asm1 (Gibbons-Lab/2021_microbiome_course_data), a genome-scale metabolic model of an organism or community that the file does not name: subsystems with one or two reactions
The model file names no subsystems; reactions are grouped by the subsystem or pathway that their identifiers have in BiGG, VMH, KEGG or MetaCyc, so a group may be only a fragment of its pathway.

1 2 Propanediol Catabolism
1. R Propane 1 2 diol dehydratase
   (R)-Propane-1,2-diol => H2O + Propanal  (cytosol)

Glycolysis
1. Dehydrogluconokinase, EC 2.7.1.13
   2-Dehydro-D-gluconate + ATP + 2 H+ => 6-Phospho-2-dehydro-D-gluconate + ADP  (cytosol)
   Genes: k141_1657_80
2. Phosphogluconate 2 dehydrogenase, EC 1.1.1.43
   6-Phospho-2-dehydro-D-gluconate + NADPH <=> 6-Phospho-D-gluconate + 2 H+ + NADP+  (cytosol)
   Genes: k141_1975_1

Pantothenate and CoA biosynthesis
1. 2-dehydropantoate formaldehyde-lyase (3-methyl-2-oxobutanoate-forming), EC 2.1.2.11, 4.1.2.12
   2-Dehydropantoate <=> 3-Methyl-2-oxobutanoate + Formaldehyde  (cytosol)
   Genes: k141_1485_74
2. Pantoate---beta-alanine ligase, EC 6.3.2.1
   Beta-Alanine + ATP + (R)-Pantoate => AMP + H+ + (R)-Pantothenate + Diphosphate  (cytosol)
   Genes: k141_814_191

Ubiquinone and other terpenoid-quinone biosynthesis
1. 2 succinyl 6 hydroxy 2 4 cyclohexadiene 1 carboxylate synthase, EC 2.2.1.9, 2.5.1.64, 4.1.1.71, 4.1.3.-, 4.2.99.20
   2-Oxoglutarate + H+ + Isochorismate <=> 2-Succinyl-6-hydroxy-2,4-cyclohexadiene-1-carboxylate + CO2 + Pyruvate  (cytosol)
   Genes: k141_1780_45
2. R05611
   All-trans-Heptaprenyl diphosphate + Isopentenyl diphosphate => All-trans-Octaprenyl diphosphate + Diphosphate  (cytosol)
   Genes: k141_1558_126

Alanine, aspartate and glutamate metabolism
1. 3-Aminopropanoate 2-oxoglutarate aminotransferase
   2-Oxoglutarate + Beta-Alanine <=> L-Glutamate + Malonate semialdehyde  (cytosol)
   Genes: k141_814_100 or k141_814_178
2. Serine-pyruvate aminotransferase, EC 2.6.1.51
   Pyruvate + L-Serine => L-Alanine + Hydroxypyruvate  (cytosol)
   Genes: k141_619_131

Benzoate degradation
1. 3-oxoadipyl-CoA thiolase, EC 2.3.1.16, 2.3.1.174
   CoA + 3-Oxoadipyl-CoA => Acetyl-CoA + Succinyl-CoA  (cytosol)
2. 4 carboxymuconolactone decarboxylase, EC 4.1.1.44
   4-Carboxymuconolactone + H+ => 5-Oxo-4,5-dihydrofuran-2-acetate + CO2  (cytosol)
   Genes: k141_707_30

Urea cycle and metabolism of amino groups
1. 4-Aminobutyraldehyde:NAD+ oxidoreductase, EC 1.2.1.3
   4-Aminobutanal + H2O + NADP+ <=> 4-Aminobutanoate + 2 H+ + NADPH  (cytosol)

Cofactor and Prosthetic Group Biosynthesis, Thiamine Metabolism
1. 4 hydroxy benzyl alcohol dehydrogenase
   4-Hydroxy-benzyl alcohol + NAD+ <=> 4-Hydroxybenzaldehyde + H+ + NADH  (cytosol)

PHB byosynthesis
1. Acetoacetyl CoA reductase, EC 1.1.1.36
   Acetoacetyl-CoA + H+ + NADPH <=> (R)-3-Hydroxybutyryl-CoA + NADP+  (cytosol)
   Genes: k141_1701_32

Alternate Carbon, Butanediol Metabolism
1. Acetoin dehydrogenase
   R Acetoin + CoA + NAD+ => Acetaldehyde + Acetyl-CoA + H+ + NADH  (cytosol)
   Genes: k141_126_96 or (k141_126_96 and k141_1558_32 and k141_1558_34)

Vitamins & Cofactor Biosynthesis
1. MNXR85327, EC 3.5.1.90
   Adenosyl cobinamide + H2O <=> Adenosyl-cobyric acid + 1-Aminopropan-2-ol  (cytosol)
   Genes: k141_1558_41

Phosphonate and phosphinate metabolism
1. 2 aminoethylphosphonate pyruvate transaminase
   2-Aminoethylphosphonate + Pyruvate <=> L-Alanine + Phosphonoacetaldehyde + H+  (cytosol)
   Genes: k141_619_131
2. Phosphonoacetaldehyde hydrolase
   H2O + Phosphonoacetaldehyde => Acetaldehyde + Phosphate  (cytosol)

Thiamine metabolism
1. 4 amino 5 hydroxymethyl 2 methylpyrimidine synthetase
   5-amino-1-(5-phospho-D-ribosyl)imidazole + 2 H+ => 4-Amino-5-hydroxymethyl-2-methylpyrimidine + Glycolaldehyde + Phosphate  (cytosol)
   Genes: k141_707_62
2. Thiazole synthesis from xylulose
   L-Cysteine + 1-deoxy-D-xylulose + Oxidized ferredoxin + L-Tyrosine => 4-Hydroxy-benzyl alcohol + 4-Methyl-5-(2-hydroxyethyl)-thiazole + CO2 + Reduced ferredoxin + H2O + 2 H+ + Ammonium + Pyruvate  (cytosol)
   Genes: k141_619_144

Coenzymes and prosthetic groups
1. 4 amino 5 hydroxymethyl 2 methylpyrimidine synthetase
   5-amino-1-(5-phospho-D-ribosyl)imidazole + H2O => 4-Amino-5-hydroxymethyl-2-methylpyrimidine + Glycolaldehyde + 0.5 O2 + Phosphate  (cytosol)
   Genes: k141_707_62
2. Biotin synthase, EC 2.8.1.6
   Dethiobiotin + 2 Sulfur => Biotin + Hydrogen sulfide  (cytosol)
   Genes: k141_814_101

Amino acid metabolism: Cysteine and Methionine metabolism
1. O-aceytlhomoserine thiol lyase
   O Acetyl L homoserine + Hydrogen sulfide => Acetate + L-Homocysteine + H+  (cytosol)
   Genes: k141_707_223

IMP Biosynthesis
1. Phosphoribosylaminoimidazole carboxylase, EC 4.1.1.21
   5-amino-1-(5-phospho-D-ribosyl)imidazole + CO2 <=> 5-amino-1-(5-phospho-D-ribosyl)imidazole-4-carboxylate + H+  (cytosol)
   Genes: k141_1657_133

Arabinogalactan biosynthesis
1. ALDR
   D Arabinose + H+ + NADPH => Arabl D c + NADP+  (cytosol)
2. AL4D
   Arabl D c + NAD+ => H+ + NADH + D-Xylulose  (cytosol)
   Genes: k141_619_207

Stickland Reaction
1. D-alanine transaminase, EC 2.6.1.21
   2-Oxoglutarate + D-Alanine <=> D-Glutamate + Pyruvate  (cytosol)
   Genes: k141_1657_80 or k141_619_151

Glycerolipid metabolism
1. Alcohol dehydrogenase  glycerol  NADP, EC 1.1.1.2, 1.1.1.21, 1.1.1.372, 1.1.1.72
   D-Glyceraldehyde + H+ + NADPH <=> Glycerol + NADP+  (cytosol)
   Genes: k141_381_18 or k141_707_130 or k141_707_24 or k141_985_3

Other Amino Acid Metabolism
1. Amidase, EC 3.5.1.4
   Acetamide + H2O => Acetate + Ammonium  (cytosol)
   Genes: k141_707_6
2. Choline dehydrogenase, EC 1.1.1.1
   Choline + NAD+ => Betaine aldehyde + H+ + NADH  (cytosol)
   Genes: k141_707_130

Ubiquinone Biosynthesis
1. S-adenosylmethione:2-demthylmenaquinone methyltransferase (menaquinone 8)
   2-Demethylmenaquinone 8 + S-Adenosyl-L-methionine + H+ => S-Adenosyl-L-homocysteine + Menaquinol 8  (cytosol)
   Genes: k141_1657_12

Phenylalanine, tyrosine and tryptophan biosynthesis
1. Anthranilate synthase 2, EC 4.1.3.27
   Chorismate + Ammonium => Anthranilate + H2O + H+ + Pyruvate  (cytosol)
   Genes: k141_1558_194 or k141_707_166 or (k141_1558_194 and k141_707_166)
2. L-Arogenate hydro-lyase, EC 4.2.1.51, 4.2.1.91
   L-Arogenate => CO2 + H2O + L-Phenylalanine  (cytosol)
   Genes: k141_1114_40

beta-Alanine metabolism
1. Nalpha-(beta-alanyl)-L-histidine hydrolase IR
   L-Carnosine + H2O => Beta-Alanine + L-Histidine  (cytosol)
   Genes: k141_985_21
2. B alanine pyruvate aminotransferase, EC 2.6.1.18
   Beta-Alanine + Pyruvate <=> L-Alanine + Malonate semialdehyde  (cytosol)
   Genes: k141_814_100

Cofactor and Prosthetic Group Biosynthesis, Pantothenate and CoA Biosynthesis
1. ATP:pantetheine-4'-phosphate adenylyltransferase, EC 2.7.7.3
   ATP + H+ + Pantetheine 4'-phosphate => Dephospho-CoA + Diphosphate  (cytosol)
   Genes: k141_985_33

Pentose and glucuronate interconversions
1. Arabinose reductase, EC 1.1.1.2, 1.1.1.21
   L-Arabinose + H+ + NADPH => L Arabinitol + NADP+  (cytosol)
   Genes: k141_707_24

Nicotinate and nicotinamide metabolism
1. L-aspartate oxidase, EC 1.4.1.21
   L-Aspartate + NAD+ => 2 H+ + Iminoaspartate + NADH  (cytosol)
   Genes: k141_1068_41
2. L-aspartate oxidase, EC 1.4.1.21
   L-Aspartate + NADP+ => 2 H+ + Iminoaspartate + NADPH  (cytosol)
   Genes: k141_1068_41

ROS Detoxification
1. Catalase, EC 1.11.1.21, 1.11.1.6
   2 Hydrogen peroxide => 2 H2O + O2  (cytosol)
   Genes: k141_1780_80
2. Superoxide dismutase, EC 1.15.1.1
   2 H+ + 2 Superoxide anion => Hydrogen peroxide + O2  (cytosol)
   Genes: k141_1558_131

Cell Envelope Biosynthesis, Cellulose Metabolism
1. Cellulose synthase  UDP forming
   H2O [cytosol] + 4 UDPglucose [cytosol] => Cellulose (n=4 repeating units) [periplasm] + 4 H+ [cytosol] + 4 UDP [cytosol]

Other function
1. Choline dehydrogenase  FAD dependent, EC 1.1.99.1
   Choline + FAD => Betaine aldehyde + FADH2  (cytosol)
   Genes: k141_707_130

Membrane bioenergetics
1. Menaquinol oxidase  71 protons
   2 H+ [cytosol] + Menaquinol 7 [cytosol] + 0.5 O2 [cytosol] => H2O [cytosol] + 2 H+ [extracellular space] + Menaquinone 7 [cytosol]
   Genes: k141_1558_29 or (k141_1558_29 and k141_1558_30) or (k141_1558_29 and k141_1558_30 and k141_814_233)

Alternate Carbon and Nitrogen source, Ectoine Metabolism
1. DABA aminotransferase
   L-2,4-Diaminobutanoate + 2-Oxoglutarate + H+ <=> L-Aspartate 4-semialdehyde + L-Glutamate  (cytosol)
   Genes: k141_814_100

UTP/CTP de novo Synthesis
1. DHORD3, EC 1.3.3.1
   (S)-Dihydroorotate + Menaquinone 6 => Menaquinol 6 + Orotate  (cytosol)
   Genes: k141_814_219

Pyrimidine Biosynthesis
1. Dihydoorotic acid dehydrogenase, EC 1.3.1.14
   NADH + Orotate + H+ => (S)-Dihydroorotate + NAD+  (cytosol)
   Genes: k141_814_219

Alternate Carbon, Ascorbate and Aldarate Metabolism
1. 2 5 diketo D gluconate reductase
   2,5-diketo-D-gluconate + H+ + NADPH => 2-Dehydro-D-gluconate + NADP+  (cytosol)
   Genes: k141_707_24
2. Glucoronate dehydrogenase
   D-Glucuronate + H2O + NAD+ <=> D-Glucarate + 2 H+ + NADH  (cytosol)

Methionine Salvage
1. Enolase-phosphatase E1, EC 3.1.3.77
   2,3-diketo-5-methylthio-1-phosphopentane + H2O => 1,2-Dihydroxy-5-(methylthio)pent-1-en-3-one + Phosphate  (cytosol)

Fatty Acid Degradation
1. Fatty acid  CoA ligase  tetradecanoate
   ATP + CoA + Tetradecanoate (n-C14:0) => AMP + Diphosphate + Tetradecanoyl-CoA (n-C14:0CoA)  (cytosol)
   Genes: k141_1558_3 or k141_1701_53 or k141_497_1

Methane metabolism
1. Formate dehydrogenase, EC 1.2.1.2
   Formate + NAD+ => CO2 + NADH  (cytosol)
   Genes: k141_381_75 or k141_619_201

Cholesterol metabolism
1. Farnesyltranstransferase, EC 2.5.1.29
   Farnesyl diphosphate + Isopentenyl diphosphate => Geranylgeranyl diphosphate + Diphosphate  (cytosol)
   Genes: k141_1095_21 or k141_1206_2 or k141_381_54 or k141_510_1
2. Hydroxymethylglutaryl CoA synthase, EC 2.3.3.10
   Acetoacetyl-CoA + Acetyl-CoA + H2O => CoA + H+ + Hydroxymethylglutaryl CoA  (cytosol)

Mannan Metabolism
1. Hydrolysis of galactomannan
   Galactomannan(n=4 repeat units mannose, alpha-1,4 man) + 3 H2O => D-Galactose + 3 D-Mannose  (cytosol)
   Genes: k141_126_130
2. Hydrolysis of galactomannan
   Galactomannan(n=6 repeat units mannose, alpha-1,4 man) + 5 H2O => 2 D-Galactose + 4 D-Mannose  (cytosol)
   Genes: k141_126_130

Lysine degradation
1. GCDH
   Glutaryl-CoA mitochondria <=> Crotonoyl-CoA + CO2 + H+  (cytosol)
2. OGDE1
   2 Oxoadipate + Lipoamide + H+ => S-Glutaryldihydrolipoamide + CO2  (cytosol)
   Genes: k141_1558_31

Putative Transporters
1. 4-aminobutyrate/glutamate antiport
   4-Aminobutanoate [cytosol] + L-Glutamate [extracellular space] <=> 4-Aminobutanoate [extracellular space] + L-Glutamate [cytosol]
   Genes: k141_1657_2

Photorespiration/Glyoxylate Degredation
1. Gylcine dehydrogenase (deamidating)
   Glyoxylate + H+ + NADH + Ammonium => Glycine + H2O + NAD+  (cytosol)
   Genes: k141_1004_3

Calvin cycle/Pentose phosphate pathway
1. Glyoxalase I; Ni-dependent, EC 4.4.1.5
   (R)-S-Lactoylglutathione <=> Reduced glutathione + Methylglyoxal  (cytosol)

Glutathione metabolism
1. Glutathione peridoxase, EC 1.11.1.9
   2 Reduced glutathione + Hydrogen peroxide => Oxidized glutathione + 2 H2O  (cytosol)
   Genes: k141_1701_53

Hydrogen production
1. Bidirectional [NiFe] Hydrogenase, EC 1.12.1.3, 1.12.1.5
   H+ + NADPH <=> Hydrogen + NADP+  (cytosol)
   Genes: k141_1558_111 and k141_1780_15

Phenylacetyl-CoA pathway
1. 3-hydroxyadipyl-CoA dehydrogenase
   (3S)-3-Hydroxyadipyl-CoA => Hydrogen + 3-Oxoadipyl-CoA  (cytosol)
   Genes: k141_814_243

Teichoic acid biosynthesis
1. Trans-hexaprenyltranstransferase, EC 2.5.1.-
   All trans Hexaprenyl diphosphate + Isopentenyl diphosphate => All-trans-Heptaprenyl diphosphate + Diphosphate  (cytosol)
   Genes: k141_1558_126 or k141_510_1

Tyrosine metabolism
1. 2-hydroxyhepta-2,4-diene-1,7-dioate isomerase
   2-Hydroxyhepta-2-4-dienedioate <=> 2-Oxohept-3-ene-1,7-dioate  (cytosol)
   Genes: k141_1657_34
2. 2-oxo-hept-3-ene-1,7-dioate hydratase, EC 4.2.1.-
   2-Oxohept-3-ene-1,7-dioate + H2O => 2,4-Dihydroxyhept-2-enedioate  (cytosol)

Sulfite metabolism
1. 3-Mercaptopyruvate:Cyanide Sulfurtransferase
   Mercaptopyruvate + Sulfite => Pyruvate + Thiosulfate  (cytosol)

Respiratory chain
1. HYDA1
   Hydrogen [extracellular space] + 2 H+ [cytosol] + Menaquinone 6 [cytosol] => 2 H+ [extracellular space] + Menaquinol 6 [cytosol]
   Genes: k141_1780_15 and k141_1780_16
2. NDH 1
   3 H+ [cytosol] + Menaquinone 6 [cytosol] + NADPH [cytosol] => 2 H+ [extracellular space] + Menaquinol 6 [cytosol] + NADP+ [cytosol]
   Genes: k141_1114_10 and k141_1114_9 and k141_1558_109 and k141_1558_112 and k141_1558_113 and k141_1558_115 and k141_1558_116 and k141_1558_117 and k141_1558_118 and k141_1558_173

Citrate cycle (TCA cycle)
1. Isocitrate dehydrogenase (NAD), EC 1.1.1.286, 1.1.1.41
   Isocitrate + NAD+ <=> 2-Oxoglutarate + CO2 + NADH  (cytosol)
   Genes: k141_707_99

Fatty acid elongation
1. B-ketoacyl synthetase (palmitate, n-C16:0), EC 2.3.1.41, 2.3.1.85
   Acetyl-CoA + 20 H+ + 7 Malonyl CoA + 14 NADPH => 7 CO2 + 8 CoA + 6 H2O + Hexadecanoate (n-C16:0) + 14 NADP+  (cytosol)
   Genes: (k141_1701_47 and k141_619_36) or (k141_1448_57 and k141_1558_216 and k141_1558_80 and k141_1701_47) or (k141_1448_57 and k141_1558_216 and k141_1558_80 and k141_1701_47 and k141_619_36 and k141_707_134)

Cell Wall/Membrane/Envelope Metabolism
1. Myo-inositol 1-phosphatase
   H2O + 1D-myo-Inositol 1-phosphate => Myo-Inositol + Phosphate  (cytosol)
   Genes: k141_1095_43
2. UDP-N-acetylglucosamine 1-carboxyvinyltransferase
   Phosphoenolpyruvate + UDP-N-acetyl-D-glucosamine => Phosphate + UDP-N-acetyl-3-O-(1-carboxyvinyl)-D-glucosamine  (cytosol)
   Genes: k141_707_115

Mannitol Metabolism
1. Mannitol dehydrogenase (fructose), EC 1.1.1.11, 1.1.1.67
   D-Mannitol + NAD+ => D-Fructose + H+ + NADH  (cytosol)
   Genes: k141_1780_28
2. Mannitol dehydrogenase, EC 1.1.1.255
   D-Mannitol + NAD+ <=> H+ + D-Mannose + NADH  (cytosol)
   Genes: k141_1780_28

Cofactor biosynthesis: Folate biosynthesis
1. 5, 10 methylenetetrahydrofolate reductase NADPH, EC 1.5.1.20
   2 H+ + 5,10-Methylenetetrahydrofolate + NADPH => 5-Methyltetrahydrofolate + NADP+  (cytosol)
   Genes: k141_1068_17 or k141_707_179

Oxidoreduction of electron transfer metabolites
1. NADH dehydrogenase (ubiquinone-8 & 3.5 protons), EC 1.6.5.3
   4.5 H+ [cytosol] + NADH [cytosol] + Ubiquinone-8 [cytosol] => 3.5 H+ [extracellular space] + NAD+ [cytosol] + Ubiquinol-8 [cytosol]
   Genes: k141_1558_111 and k141_1558_112

NAD Metabolism
1. Nicotinate-mononucleotide adenylyltransferase, EC 6.3.5.1
   ATP + Deamino-NAD+ + L-Glutamine + H2O => AMP + L-Glutamate + H+ + NAD+ + Diphosphate  (cytosol)
   Genes: k141_619_30
2. NMN synthetase, EC 2.4.2.12
   H+ + Nicotinamide + 5-Phospho-alpha-D-ribose 1-diphosphate => NMN + Diphosphate  (cytosol)

Other
1. Ammomnium proton dissociation
   H+ + Ammonia <=> Ammonium  (cytosol)
   Genes: none (spontaneous)

Biomass and maintenance functions
1. Nucleoside-triphosphatase (ATP), EC 3.6.1.15, 3.6.1.3, 3.6.1.5, 3.6.1.8, 3.6.3.1, 3.6.3.10, 3.6.3.11, 3.6.3.12, 3.6.3.14, 3.6.3.15, 3.6.3.16, 3.6.3.17, 3.6.3.18, 3.6.3.19, 3.6.3.2, 3.6.3.20, 3.6.3.21, 3.6.3.22, 3.6.3.23, 3.6.3.24, 3.6.3.25, 3.6.3.26, 3.6.3.27, 3.6.3.28, 3.6.3.29, 3.6.3.3, 3.6.3.30, 3.6.3.31, 3.6.3.32, 3.6.3.33, 3.6.3.34, 3.6.3.35, 3.6.3.36, 3.6.3.37, 3.6.3.38, 3.6.3.39, 3.6.3.4, 3.6.3.40, 3.6.3.41, 3.6.3.42, 3.6.3.43, 3.6.3.44, 3.6.3.46, 3.6.3.47, 3.6.3.48, 3.6.3.49, 3.6.3.5, 3.6.3.50, 3.6.3.51, 3.6.3.52, 3.6.3.53, 3.6.3.54, 3.6.3.6, 3.6.3.7, 3.6.3.8, 3.6.3.9, 3.6.4.1, 3.6.4.10, 3.6.4.11, 3.6.4.12, 3.6.4.13, 3.6.4.2, 3.6.4.3, 3.6.4.4, 3.6.4.5, 3.6.4.6, 3.6.4.7, 3.6.4.8, 3.6.4.9
   ATP + H2O => ADP + H+ + Phosphate  (cytosol)
   Genes: k141_1701_15 or k141_814_121
2. ATP maintenance requirement, EC 3.6.1.15, 3.6.1.3, 3.6.1.5
   ATP + H2O => ADP + H+ + Phosphate  (cytosol)

Nitrite metabolism
1. NTRARz
   Nitrate + Reduced thioredoxin => H2O + Nitrite + Oxidized thioredoxin  (cytosol)
   Genes: k141_1701_53

Tryptophan metabolism
1. ODH2E
   2 Oxoadipate + CoA + NAD+ => CO2 + Glutaryl-CoA mitochondria + NADH  (cytosol)
   Genes: k141_1558_31
2. Tryptophan transaminase, EC 2.6.1.27
   2-Oxoglutarate + L-Tryptophan <=> L-Glutamate + Indolepyruvate  (cytosol)
   Genes: k141_1558_134 or k141_707_22 or k141_985_7

Aromatic Acid Breakdown
1. OPET decarboxylase
   5-Carboxy-2-oxohept-3-enedioate + H+ => 2-Hydroxyhepta-2-4-dienedioate + CO2  (cytosol)
   Genes: k141_1657_34

Porphyrin and chlorophyll metabolism
1. PC2DHG
   Dihydrosirohydrochlorin + NADP+ => H+ + NADPH + Sirohydrochlorin  (cytosol)
   Genes: k141_126_87

Gluconeogenesis
1. Pyruvate dehydrogenase (lipoamide), EC 1.2.4.1
   H+ + Lipoamide + Pyruvate => S-Acetyldihydrolipoamide + CO2  (cytosol)
   Genes: (k141_126_95 and k141_126_97) or (k141_126_97 and k141_1558_34)
2. Pyruvate dehydrogenase (dihydrolipoamide) reversible, EC 2.3.1.12, 2.3.1.168
   S-Acetyldihydrolipoamide + CoA <=> Acetyl-CoA + Dihydrolipoamide  (cytosol)
   Genes: k141_126_97

Phenylalanine metabolism
1. Phenethylamine oxidase, EC 1.4.3.21, 1.4.3.22, 1.4.3.4, 1.4.3.6
   H2O + O2 + Phenethylamine => Hydrogen peroxide + Ammonium + Phenylacetaldehyde  (cytosol)

Aromatic Compounds Degradation, Phenylacetyl CoA Catabolom
1. Phenethylamine pqq  oxidoreductase  deaminating
   H2O + Phenethylamine + Pyrroloquinoline-quinone => Ammonium + Phenylacetaldehyde + Reduced pyrroloquinoline-quinone  (periplasm)

Glyoxylate Biosynthesis
1. PHCHGS
   L 1 Pyrroline 3 hydroxy 5 carboxylate + H2O + H+ <=> L 4 Hydroxyglutamate semialdehyde  (cytosol)

Propanoate metabolism
1. Propionyl-CoA carboxylase, EC 6.4.1.3
   ATP + Bicarbonate + Propanoyl-CoA => ADP + H+ + (S)-Methylmalonyl-CoA + Phosphate  (cytosol)
   Genes: k141_1485_22

Inorganic polyphosphates metabolism
1. Polyphosphate utilization  GDP dependent
   47 GDP + Polyphosphate 50 => 47 GTP + Inorganic triphosphate  (cytosol)
   Genes: k141_126_42
2. Polyphosphate kinase  PolyP synthesis
   47 ATP + Inorganic triphosphate <=> 47 ADP + Polyphosphate 50  (cytosol)
   Genes: k141_126_42

CoA Biosynthesis
1. 4'-Phosphopantothenate:L-cysteine ligase, EC 6.3.2.5
   D-4'-Phosphopantothenate + ATP + L-Cysteine => N-((R)-4-Phosphopantothenoyl)-L-cysteine + AMP + H+ + Diphosphate  (cytosol)
   Genes: k141_814_122 or k141_814_132

Purine metabolism (De novo)
1. Phosphoribosylamine---glycine ligase, EC 6.3.4.13
   ATP + Glycine + 5-Phospho-beta-D-ribosylamine <=> ADP + N1-(5-Phospho-D-ribosyl)glycinamide + H+ + Phosphate  (cytosol)
   Genes: k141_707_81
2. Phosphoribosylformylglycinamidine cyclo-ligase, EC 6.3.3.1
   ATP + 2-(Formamido)-N1-(5-phospho-D-ribosyl)acetamidine => ADP + 5-amino-1-(5-phospho-D-ribosyl)imidazole + Phosphate + H+  (cytosol)
   Genes: k141_1305_1

Translation
1. Pseudouridylate synthase
   Alpha-D-Ribose 5-phosphate + Uracil => H2O + Pseudouridine 5 phosphate  (cytosol)
   Genes: k141_1114_39

Pyridoxine Metabolism
1. Pyridoxal oxidase, EC 1.4.3.5
   2 Hydrogen peroxide + Pyridoxamine => 2 H2O + Ammonium + 0.5 O2 + Pyridoxal  (cytosol)
   Genes: k141_1095_23

PEP-dependent transporter
1. D-sorbitol transport via PEP:Pyr PTS
   Phosphoenolpyruvate [cytosol] + D-Sorbitol [extracellular space] => Pyruvate [cytosol] + D-Sorbitol 6-phosphate [cytosol]
   Genes: k141_985_24
2. TGTpts
   Phosphoenolpyruvate [cytosol] + Tagatose [extracellular space] => Pyruvate [cytosol] + D-Tagatose 6-phosphate [cytosol]

Phosphate and sulfur
1. Sulfite reductase  NADPH2, EC 1.8.1.2
   3 H2O + Hydrogen sulfide + 3 NADP+ <=> 5 H+ + 3 NADPH + Sulfite  (cytosol)
   Genes: k141_1701_82 or k141_619_37

Sulfur Cysteine and methionine metabolism
1. Ferredoxin-sulfite reductase, EC 1.8.7.1
   6 Reduced ferredoxin + 8 H+ + Sulfite => 6 Oxidized ferredoxin + 3 H2O + Hydrogen sulfide  (cytosol)
   Genes: k141_1701_82

Thiamin Biosynthesis
1. THZSN
   L-Cysteine + 1-deoxy-D-xylulose + L-Tyrosine => 4-Hydroxy-benzyl alcohol + 4-Methyl-5-(2-hydroxyethyl)-thiazole + CO2 + H2O + 2 H+ + Ammonium + Pyruvate  (cytosol)
   Genes: k141_814_70

Aminosugar metabolism
1. UDP-N-acetyl-D-glucosamine 2-epimerase (Hydrolysis), EC 3.2.1.183, 5.1.3.14, 5.1.3.7
   H2O + UDP-N-acetyl-D-glucosamine <=> N-Acetyl-D-mannosamine + H+ + UDP  (cytosol)
   Genes: k141_1114_60
2. UDP-N-acetylglucosamine 4-epimerase, EC 5.1.3.2, 5.1.3.7
   UDP-N-acetyl-D-glucosamine <=> UDP-N-acetyl-D-galactosamine  (cytosol)
   Genes: k141_1114_60 or k141_614_18

Amino sugar and nucleotide sugar metabolism
1. UAGHD
   H+ + NADH + UDP-N-acetyl-3-O-(1-carboxyvinyl)-D-glucosamine => NAD+ + UDP-N-acetylmuramate  (cytosol)
   Genes: k141_619_83

UREA CYCLE
1. Urease, EC 3.5.1.5
   H2O + 2 H+ + Urea => CO2 + 2 Ammonium  (cytosol)
   Genes: k141_1763_1